Gut microbiome atlas model msp_0551: Peptidoglycan biosynthesis
Organism: [Eubacterium] sp. CAG:192 (metagenomic species pangenome msp_0551)
11 reactions.
The model file names no subsystems; reactions are grouped by the subsystem or pathway that their identifiers have in BiGG, VMH, KEGG or MetaCyc, so a group may be only a fragment of its pathway.

- ATP + Ala-Ala + UDP-N-acetylmuramoyl-L-alanyl-D-glutamyl-L-lysine → ADP + Phosphate + H+ + UDP-N-acetylmuramoyl-L-alanyl-D-glutamyl-L-lysyl-D-alanyl-D-alanine in the cytosol. UDP-N-acetylmuramoyl-L-alanyl-D-glutamyl-L-lysine:alanyl-D-alanine (EC 6.3.2.10), no gene assigned.
- ATP + Ala-Ala + UDP-N-acetylmuramoyl-L-alanyl-gamma-D-glutamyl-L-lysine → ADP + Phosphate + H+ + UDPMurAc(oyl-L-Ala-D-gamma-Glu-L-Lys-D-Ala-D-Ala) in the cytosol. UDP-N-acetylmuramoyl-L-alanyl-D-glutamyl-L-lysine:alanyl-D-alanine (EC 6.3.2.10), no gene assigned.
- Undecaprenylphosphate + UDPMurAc(oyl-L-Ala-D-gamma-Glu-L-Lys-D-Ala-D-Ala) ⇌ UMP + MurAc(oyl-L-Ala-D-gamma-Glu-L-Lys-D-Ala-D-Ala)-diphospho- undecaprenol in the cytosol. UDPMurAc(oyl-L-Ala-D-gamma-Glu-L-Lys-D-Ala-D-Ala):undecaprenyl- (EC 2.7.8.13), no gene assigned.
- Undecaprenylphosphate + UDP-N-acetylmuramoyl-L-alanyl-D-glutamyl-6-carboxy-L-lysyl-D-alanyl- D-alanine ⇌ UMP + Undecaprenyl-diphospho-N-acetylmuramoyl-L-alanyl-D-glutamyl-meso-2-6-diaminopimeloyl-D-alanyl-D-alanine in the cytosol. UDPMurAc(oyl-L-Ala-D-gamma-Glu-L-Lys-D-Ala-D-Ala):undecaprenyl- (EC 2.7.8.13), no gene assigned.
- UDP-N-acetylglucosamine + Undecaprenyl-diphospho-N-acetylmuramoyl-L-alanyl-D-glutamyl-meso-2-6-diaminopimeloyl-D-alanyl-D-alanine ⇌ UDP + Undecaprenyl-diphospho-N-acetylmuramoyl--N-acetylglucosamine-L-ala-D-glu-meso-2-6-diaminopimeloyl-D-ala-D-ala in the cytosol. UDP-N-acetylglucosamine-N-acetylmuramyl-(pentapeptide)pyrophosphoryl-undecaprenol N-acetylglucosamine transferase (EC 2.4.1.227), no gene assigned.
- UDP-N-acetylglucosamine + MurAc(oyl-L-Ala-D-gamma-Glu-L-Lys-D-Ala-D-Ala)-diphospho- undecaprenol ⇌ UDP + Undecaprenyl-diphospho-N-acetylmuramoyl-(N-acetylglucosamine)-L-alanyl-gamma-D-glutamyl-L-lysyl-D-alanyl-D-alanine in the cytosol. UDP-N-acetylglucosamine-N-acetylmuramyl-(pentapeptide)pyrophosphoryl-undecaprenol N-acetylglucosamine transferase (EC 2.4.1.227), no gene assigned.
- ATP + NH3 + Undecaprenyl-diphospho-N-acetylmuramoyl-(N-acetylglucosamine)-L-alanyl-gamma-D-glutamyl-L-lysyl-D-alanyl-D-alanine → ADP + Phosphate + H+ + Undecaprenyl-diphospho-N-acetylmuramoyl-(N-acetylglucosamine)-L-alanyl-D-isoglutaminyl-L-lysyl-D-alanyl-D-alanine in the cytosol. Undecaprenyl-diphospho-N-acetylmuramoyl-(N-acetylglucosamine)- (EC 6.3.1.2), no gene assigned.
- Undecaprenyl-diphospho-N-acetylmuramoyl-(N-acetylglucosamine)-L-alanyl-D-isoglutaminyl-L-lysyl-D-alanyl-D-alanine + Glycyl-tRNA(Gly) ⇌ tRNA(Gly) + Und-PP-MurNAc-(GlcNAc)-L-Ala-D-isoglutaminyl-L-Lys-(Gly)-D-Ala-D-Ala in the cytosol. glycyl-tRNA:undecaprenyl-diphospho-N-acetylmuramoyl-(N-acetylglucosamine)-L-alanyl-D-isoglutaminyl-L-lysyl-D-alanyl-D-alanine N6-glycyltransferase (EC 2.3.2.-), no gene assigned.
- Undecaprenyl-diphospho-N-acetylmuramoyl-(N-acetylglucosamine)-L-alanyl-gamma-D-glutamyl-L-lysyl-D-alanyl-D-alanine + L-Alanyl-tRNA ⇌ tRNA(Ala) + Undecaprenyl-diphospho-N-acetylmuramoyl-(N-acetylglucosamine)-L-alanyl-gamma-D-glutamyl-L-lysyl-(L-alanyl)-D-alanyl-D-alanine in the cytosol. L-alanyl-tRNA:undecaprenyl-diphospho-N-acetylmuramoyl-(N-acetylglucosamine)-L-alanyl-gamma-D-glutamyl-L-lysyl-D-alanyl-D-alanine N6-alanyltransferase (EC 2.3.2.10), no gene assigned.
- ATP + Undecaprenol → ADP + Undecaprenylphosphate in the cytosol. ATP:undecaprenol phosphotransferase (EC 2.7.1.66), no gene assigned.
- H2O + Bactoprenyl diphosphate → Phosphate + H+ + Undecaprenylphosphate in the cytosol. Undecaprenyl-diphosphate phosphohydrolase (EC 3.6.1.27), no gene assigned.